Transport, Outer Membrane Porin in an organism or community that the file does not name (part 1 of 2)
Subsystem of 142 (SBRG/bigg_models), a genome-scale metabolic model of an organism or community that the file does not name. It holds 271 reactions and 6 genes.

1. (R)-Propane-1,2-diol transport via diffusion (extracellular to periplasm) (12PPDRtex)
   (R)-Propane-1,2-diol [extracellular] <=> (R)-Propane-1,2-diol [periplasm]
   Genes: EcolC_3340 or EcolC_2667 or EcolC_2279 or EcolC_1435

2. (S)-Propane-1,2-diol transport via diffusion (extracellular to periplasm) (12PPDStex)
   (S)-Propane-1,2-diol [extracellular] <=> (S)-Propane-1,2-diol [periplasm]
   Genes: EcolC_3340 or EcolC_2667 or EcolC_2279 or EcolC_1435

3. 23cAMP transport via diffusion (extracellular to periplasm) (23CAMPtex)
   2',3'-Cyclic AMP [extracellular] <=> 2',3'-Cyclic AMP [periplasm]
   Genes: EcolC_3340 or EcolC_2667 or EcolC_2279 or EcolC_1435

4. 23cCMP transport via diffusion (extracellular to periplasm) (23CCMPtex)
   2',3'-Cyclic CMP [extracellular] <=> 2',3'-Cyclic CMP [periplasm]
   Genes: EcolC_3340 or EcolC_2667 or EcolC_2279 or EcolC_1435

5. 23cGMP transport via diffusion (extracellular to periplasm) (23CGMPtex)
   2',3'-Cyclic GMP [extracellular] <=> 2',3'-Cyclic GMP [periplasm]
   Genes: EcolC_3340 or EcolC_2667 or EcolC_2279 or EcolC_1435

6. 23cUMP transport via diffusion (extracellular to periplasm) (23CUMPtex)
   2',3'-Cyclic UMP [extracellular] <=> 2',3'-Cyclic UMP [periplasm]
   Genes: EcolC_3340 or EcolC_2667 or EcolC_2279 or EcolC_1435

7. 2,3-diaminopropionate transport via diffusion (23DAPPAtex)
   2,3-diaminopropionate [extracellular] <=> 2,3-diaminopropionate [periplasm]
   Genes: EcolC_3340 or EcolC_2667 or EcolC_2279 or EcolC_1435

8. Meso-2,6-Diaminoheptanedioate transport via diffusion (extracellular to periplasm) (26DAHtex)
   meso-2,6-Diaminoheptanedioate [extracellular] <=> meso-2,6-Diaminoheptanedioate [periplasm]
   Genes: EcolC_3340 or EcolC_2667 or EcolC_2279 or EcolC_1435

9. Dihydroxyphenylacetaldehyde transport via diffusion (extracellular to periplasm) (34dhpactex)
   3,4-Dihydroxyphenylacetaldehyde [extracellular] <=> 3,4-Dihydroxyphenylacetaldehyde [periplasm]
   Genes: EcolC_3340 or EcolC_2667 or EcolC_2279 or EcolC_1435

10. 3AMP transport via diffusion (extracellular to periplasm) (3AMPtex)
   3'-AMP [extracellular] <=> 3'-AMP [periplasm]
   Genes: EcolC_3340 or EcolC_2667 or EcolC_2279 or EcolC_1435

11. 3CMP transport via diffusion (extracellular to periplasm) (3CMPtex)
   3'-cmp [extracellular] <=> 3'-cmp [periplasm]
   Genes: EcolC_3340 or EcolC_2667 or EcolC_2279 or EcolC_1435

12. 3GMP transport via diffusion (extracellular to periplasm) (3GMPtex)
   3'-GMP [extracellular] <=> 3'-GMP [periplasm]
   Genes: EcolC_2667 or EcolC_2279 or EcolC_1435 or EcolC_3340

13. 3-hydroxypropionate transport via diffusion (extracellular to periplasm) (3HPPtex)
   3-Hydroxypropanoate [extracellular] <=> 3-Hydroxypropanoate [periplasm]
   Genes: EcolC_2279 or EcolC_2667 or EcolC_1435 or EcolC_3340

14. LalaDgluMdap (tripeptide) transport via diffusion (extracellular to periplasm) (3PEPTtex)
   L-alanine-D-glutamate-meso-2,6-diaminoheptanedioate [extracellular] <=> L-alanine-D-glutamate-meso-2,6-diaminoheptanedioate [periplasm]
   Genes: EcolC_3340 or EcolC_2667 or EcolC_2279 or EcolC_1435

15. 3UMP transport via diffusion (extracellular to periplasm) (3UMPtex)
   3'-UMP [extracellular] <=> 3'-UMP [periplasm]
   Genes: EcolC_3340 or EcolC_2667 or EcolC_2279 or EcolC_1435

16. 4-hydroxyphenylacetaldehyde transport via diffusion (extracellular to periplasm) (4HOXPACDtex)
   4-Hydroxyphenylacetaldehyde [extracellular] <=> 4-Hydroxyphenylacetaldehyde [periplasm]
   Genes: EcolC_3340 or EcolC_2667 or EcolC_2279 or EcolC_1435

17. LalaDgluMdapDala (pentapeptide) transport via diffusion (extracellular to periplasm) (4PEPTtex)
   L-alanine-D-glutamate-meso-2,6-diaminoheptanedioate-D-alanine [extracellular] <=> L-alanine-D-glutamate-meso-2,6-diaminoheptanedioate-D-alanine [periplasm]
   Genes: EcolC_3340 or EcolC_2667 or EcolC_2279 or EcolC_1435

18. 5-Dehydro-D-gluconate transport via diffusion (extracellular to periplasm) (5DGLCNtex)
   5-Dehydro-D-gluconate [extracellular] <=> 5-Dehydro-D-gluconate [periplasm]
   Genes: EcolC_3340 or EcolC_2667 or EcolC_1435 or EcolC_2279

19. 5-Methylthio-D-ribose transport via proton diffusion (extracellular to periplasm) (5MTRtex)
   5-Methylthio-D-ribose [extracellular] <=> 5-Methylthio-D-ribose [periplasm]
   Genes: EcolC_2279 or EcolC_2667 or EcolC_1435 or EcolC_3340

20. 4-aminobutyrate transport via diffusion (extracellular to periplasm) (ABUTtex)
   4-Aminobutanoate [extracellular] <=> 4-Aminobutanoate [periplasm]
   Genes: EcolC_3340 or EcolC_2667 or EcolC_2279 or EcolC_1435

21. Acetoacetate transport via diffusion (extracellular to periplasm) (ACACtex)
   Acetoacetate [extracellular] <=> Acetoacetate [periplasm]
   Genes: EcolC_3340 or EcolC_2667 or EcolC_2279 or EcolC_1435

22. Acetaldehyde transport via diffusion (extracellular to periplasm) (ACALDtex)
   Acetaldehyde [extracellular] <=> Acetaldehyde [periplasm]
   Genes: EcolC_3340 or EcolC_2667 or EcolC_2279 or EcolC_1435

23. N-acetyl-D-galactosamine 1-phosphate transport via diffusion (extracellular to periplasm) (ACGAL1Ptex)
   N-Acetyl-D-galactosamine 1-phosphate [extracellular] <=> N-Acetyl-D-galactosamine 1-phosphate [periplasm]
   Genes: EcolC_3340 or EcolC_2667 or EcolC_2279 or EcolC_1435

24. N-acetyl-D-galactosamine transport via diffusion (extracellular to periplasm) (ACGALtex)
   N-Acetyl-D-galactosamine [extracellular] <=> N-Acetyl-D-galactosamine [periplasm]
   Genes: EcolC_3340 or EcolC_2667 or EcolC_2279 or EcolC_1435

25. N-acetyl-D-glucosamine 1-phosphate transport via diffusion (extracellular to periplasm) (ACGAM1Ptex)
   N-Acetyl-D-glucosamine 1-phosphate [extracellular] <=> N-Acetyl-D-glucosamine 1-phosphate [periplasm]
   Genes: EcolC_3340 or EcolC_2667 or EcolC_2279 or EcolC_1435

26. N-Acetyl-D-glucosamine transport via diffusion (extracellular to periplasm) (ACGAtex)
   N-Acetyl-D-glucosamine [extracellular] <=> N-Acetyl-D-glucosamine [periplasm]
   Genes: EcolC_3340 or EcolC_2667 or EcolC_2279 or EcolC_1435

27. N-acetyl-D-mannosamine transport via diffusion (extracellular to periplasm) (ACMANAtex)
   N-Acetyl-D-mannosamine [extracellular] <=> N-Acetyl-D-mannosamine [periplasm]
   Genes: EcolC_3340 or EcolC_2667 or EcolC_2279 or EcolC_1435

28. N-acetylmuramate transport via diffusion (extracellular to periplasm) (ACMUMtex)
   N-Acetylmuramate [extracellular] => N-Acetylmuramate [periplasm]
   Genes: EcolC_3340 or EcolC_2667 or EcolC_2279 or EcolC_1435

29. O-Acetyl-L-serine transport via diffusion (extracellular to periplasm) (ACSERtex)
   O-Acetyl-L-serine [extracellular] <=> O-Acetyl-L-serine [periplasm]
   Genes: EcolC_2279 or EcolC_1435 or EcolC_3340 or EcolC_2667

30. Acetate transport via diffusion (extracellular to periplasm) (ACtex)
   Acetate [extracellular] <=> Acetate [periplasm]
   Genes: EcolC_3340 or EcolC_2667 or EcolC_2279 or EcolC_1435

31. Adenine transport via diffusion (extracellular to periplasm) (ADEtex)
   Adenine [extracellular] <=> Adenine [periplasm]
   Genes: EcolC_3340 or EcolC_2667 or EcolC_2279 or EcolC_1435

32. Agmatine transport via diffusion (extracellular to periplasm) (AGMtex)
   Agmatine [extracellular] <=> Agmatine [periplasm]
   Genes: EcolC_3340 or EcolC_2667 or EcolC_2279 or EcolC_1435

33. Alpha-ketoglutarate transport via diffusion (extracellular to periplasm) (AKGtex)
   2-Oxoglutarate [extracellular] <=> 2-Oxoglutarate [periplasm]
   Genes: EcolC_3340 or EcolC_2667 or EcolC_2279 or EcolC_1435

34. D-alanyl-D-alanine (DalaDala) transport via diffusion (extracellular to periplasm) (ALAALAtex)
   D-Alanyl-D-alanine [extracellular] <=> D-Alanyl-D-alanine [periplasm]
   Genes: EcolC_3340 or EcolC_2667 or EcolC_2279 or EcolC_1435

35. L-alanine transport via diffusion (extracellular to periplasm) (ALAtex)
   L-Alanine [extracellular] <=> L-Alanine [periplasm]
   Genes: EcolC_3340 or EcolC_2667 or EcolC_2279 or EcolC_1435

36. Allantoin transport via diffusion (extracellular to periplasm) (ALLTNtex)
   Allantoin [extracellular] <=> Allantoin [periplasm]
   Genes: EcolC_3340 or EcolC_2667 or EcolC_2279 or EcolC_1435

37. Allose transport via diffusion (extracellular to periplasm) (ALLtex)
   D-Allose [extracellular] <=> D-Allose [periplasm]
   Genes: EcolC_3340 or EcolC_2667 or EcolC_2279 or EcolC_1435

38. AMP transport via diffusion (extracellular to periplasm) (AMPtex)
   AMP [extracellular] <=> AMP [periplasm]
   Genes: EcolC_1435 or EcolC_2667 or EcolC_2279 or EcolC_3340

39. GlcNAc-anhMurNAc transport via diffusion (extracellular to periplasm) (ANHGMtex)
   N-Acetyl-D-glucosamine(anhydrous)N-Acetylmuramic acid [extracellular] <=> N-Acetyl-D-glucosamine(anhydrous)N-Acetylmuramic acid [periplasm]
   Genes: EcolC_3340 or EcolC_2667 or EcolC_2279 or EcolC_1435

40. Arbutin transport via diffusion (extracellular to periplasm) (ARBTtex)
   Arbutin [extracellular] => Arbutin [periplasm]
   Genes: EcolC_1435 or EcolC_2279 or EcolC_3340 or EcolC_2667

41. L-arabinose transport via diffusion (extracellular to periplasm) (ARBtex)
   L-Arabinose [extracellular] <=> L-Arabinose [periplasm]
   Genes: EcolC_3340 or EcolC_2667 or EcolC_2279 or EcolC_1435

42. L-arginine transport via diffusion (extracellular to periplasm) (ARGtex)
   L-Arginine [extracellular] <=> L-Arginine [periplasm]
   Genes: EcolC_3340 or EcolC_2667 or EcolC_2279 or EcolC_1435

43. L-ascorbate transport via diffusion (extracellular to periplasm) (ASCBtex)
   L-Ascorbate [extracellular] <=> L-Ascorbate [periplasm]
   Genes: EcolC_3340 or EcolC_2667 or EcolC_2279 or EcolC_1435

44. L-asparagine transport via diffusion (extracellular to periplasm) (ASNtex)
   L-Asparagine [extracellular] <=> L-Asparagine [periplasm]
   Genes: EcolC_3340 or EcolC_2667 or EcolC_2279 or EcolC_1435

45. Arsenite transport via diffusion (extracellular to periplasm) (ASO3tex)
   arsenite [extracellular] <=> arsenite [periplasm]
   Genes: EcolC_3340 or EcolC_2667 or EcolC_2279 or EcolC_1435

46. L-aspartate transport via diffusion (extracellular to periplasm) (ASPtex)
   L-Aspartate [extracellular] <=> L-Aspartate [periplasm]
   Genes: EcolC_3340 or EcolC_2667 or EcolC_2279 or EcolC_1435

47. Beta-alanine transport via diffusion (extracellular to periplasm) (BALAtex)
   beta-Alanine [extracellular] <=> beta-Alanine [periplasm]
   Genes: EcolC_3340 or EcolC_2667 or EcolC_2279 or EcolC_1435

48. Biotin transport via diffusion (extracellular to periplasm) (BTNtex)
   Biotin [extracellular] <=> Biotin [periplasm]
   Genes: EcolC_1435 or EcolC_2279 or EcolC_3340 or EcolC_2667

49. Butanesulfonate transport via diffusion (extracellular to periplasm) (BUTSO3tex)
   butanesulfonate [extracellular] <=> butanesulfonate [periplasm]
   Genes: EcolC_3340 or EcolC_2667 or EcolC_2279 or EcolC_1435

50. Butyrate transport via diffusion (extracellular to periplasm) (BUTtex)
   Butyrate (n-C4:0) [extracellular] <=> Butyrate (n-C4:0) [periplasm]
   Genes: EcolC_3340 or EcolC_2667 or EcolC_2279 or EcolC_1435

51. Calcium (Ca+2) transport via diffusion (extracellular to periplasm) (CA2tex), EC 3.6.3.8
   Calcium [extracellular] <=> Calcium [periplasm]
   Genes: EcolC_3340 or EcolC_2667 or EcolC_2279 or EcolC_1435

52. Cadmium (Cd+2) transport via diffusion (extracellular to periplasm) (CD2tex)
   Cadmium [extracellular] <=> Cadmium [periplasm]
   Genes: EcolC_3340 or EcolC_2667 or EcolC_2279 or EcolC_1435

53. L-Cysteinylglycine transport via diffusion (extracellular to periplasm) (CGLYtex)
   Cys-Gly [extracellular] <=> Cys-Gly [periplasm]
   Genes: EcolC_3340 or EcolC_2667 or EcolC_2279 or EcolC_1435

54. Choline transport via diffusion (extracellular to periplasm) (CHLtex)
   Choline [extracellular] <=> Choline [periplasm]
   Genes: EcolC_3340 or EcolC_2667 or EcolC_2279 or EcolC_1435

55. Chitobiose transport via diffusion (extracellular to periplasm) (CHTBStex)
   N,N'-diacetylchitobiose [extracellular] <=> N,N'-diacetylchitobiose [periplasm]
   Genes: EcolC_1435 or EcolC_2667 or EcolC_2279 or EcolC_3340

56. Citrate transport via diffusion (extracellular to periplasm) (CITtex)
   Citrate [extracellular] <=> Citrate [periplasm]
   Genes: EcolC_3340 or EcolC_2667 or EcolC_2279 or EcolC_1435

57. Chloride (Cl-1) transport via diffusion (extracellular to periplasm) (CLtex)
   Chloride [extracellular] <=> Chloride [periplasm]
   Genes: EcolC_3340 or EcolC_2667 or EcolC_2279 or EcolC_1435

58. CMP transport via diffusion (extracellular to periplasm) (CMPtex)
   CMP [extracellular] <=> CMP [periplasm]
   Genes: EcolC_3340 or EcolC_2667 or EcolC_2279 or EcolC_1435

59. Chloramphenicol transport via diffusion (extracellular to periplasm) (CMtex)
   Chloramphenicol [extracellular] <=> Chloramphenicol [periplasm]
   Genes: EcolC_2279 or EcolC_1435 or EcolC_2667 or EcolC_3340

60. CO2 transport via diffusion (extracellular to periplasm) (CO2tex)
   CO2 [extracellular] <=> CO2 [periplasm]
   Genes: EcolC_3340 or EcolC_2667 or EcolC_2279 or EcolC_1435

61. Cobalt (Co+2) transport via diffusion (extracellular to periplasm) (COBALT2tex)
   Co2+ [extracellular] <=> Co2+ [periplasm]
   Genes: EcolC_3340 or EcolC_2667 or EcolC_2279 or EcolC_1435

62. D-carnitine transport via diffusion (extracellular to periplasm) (CRNDtex)
   D-Carnitine [extracellular] <=> D-Carnitine [periplasm]
   Genes: EcolC_2279 or EcolC_1435 or EcolC_2667 or EcolC_3340

63. L-carnitine transport via diffusion (extracellular to periplasm) (CRNtex)
   L-Carnitine [extracellular] <=> L-Carnitine [periplasm]
   Genes: EcolC_3340 or EcolC_2667 or EcolC_2279 or EcolC_1435

64. Cytosine transport via diffusion (extracellular to periplasm) (CSNtex)
   Cytosine [extracellular] <=> Cytosine [periplasm]
   Genes: EcolC_3340 or EcolC_2667 or EcolC_2279 or EcolC_1435

65. Copper (Cu+2) transport via diffusion (extracellular to periplasm) (CU2tex)
   Cu2+ [extracellular] <=> Cu2+ [periplasm]
   Genes: EcolC_1435 or EcolC_3340 or EcolC_2667 or EcolC_2279

66. Copper (Cu+1) transport via diffusion (extracellular to periplasm) (CUtex)
   Cu+ [extracellular] <=> Cu+ [periplasm]
   Genes: EcolC_3340 or EcolC_2667 or EcolC_2279 or EcolC_1435

67. Cyanide transport via diffusion (extracellular to periplasm) (CYANtex)
   Hydrogen cyanide [extracellular] <=> Hydrogen cyanide [periplasm]
   Genes: EcolC_3340 or EcolC_2667 or EcolC_2279 or EcolC_1435

68. Cyanate transport via diffusion (extracellular to periplasm) (CYNTtex)
   Cyanate [extracellular] <=> Cyanate [periplasm]
   Genes: EcolC_3340 or EcolC_2667 or EcolC_2279 or EcolC_1435

69. D-cysteine transport via diffusion (extracellular to periplasm) (CYSDtex)
   D-Cysteine [extracellular] <=> D-Cysteine [periplasm]
   Genes: EcolC_3340 or EcolC_2667 or EcolC_2279 or EcolC_1435

70. L-cysteine transport via diffusion (extracellular to periplasm) (CYStex)
   L-Cysteine [extracellular] <=> L-Cysteine [periplasm]
   Genes: EcolC_3340 or EcolC_2667 or EcolC_2279 or EcolC_1435

71. Cytidine transport via diffusion (extracellular to periplasm) (CYTDtex)
   Cytidine [extracellular] <=> Cytidine [periplasm]
   Genes: EcolC_3340 or EcolC_2667 or EcolC_2279 or EcolC_1435

72. D-LACtex
   D-Lactate [extracellular] <=> D-Lactate [periplasm]
   Genes: EcolC_3340 or EcolC_2667 or EcolC_2279 or EcolC_1435

73. D-Alanine transport via diffusion (extracellular to periplasm) (DALAtex)
   D-Alanine [extracellular] <=> D-Alanine [periplasm]
   Genes: EcolC_3340 or EcolC_2667 or EcolC_2279 or EcolC_1435

74. DAMP transport via diffusion (extracellular to periplasm) (DAMPtex)
   dAMP [extracellular] <=> dAMP [periplasm]
   Genes: EcolC_3340 or EcolC_2667 or EcolC_2279 or EcolC_1435

75. 1,5-Diaminopentane transport via diffusion (extracellular to periplasm) (DAPtex)
   1,5-Diaminopentane [extracellular] <=> 1,5-Diaminopentane [periplasm]
   Genes: EcolC_3340 or EcolC_2667 or EcolC_2279 or EcolC_1435

76. Decanoate transport via diffusion (extracellular to periplasm) (DCAtex)
   Decanoate (n-C10:0) [extracellular] <=> Decanoate (n-C10:0) [periplasm]
   Genes: EcolC_3340 or EcolC_2667 or EcolC_2279 or EcolC_1435

77. DCMP transport via diffusion (extracellular to periplasm) (DCMPtex)
   dCMP [extracellular] <=> dCMP [periplasm]
   Genes: EcolC_3340 or EcolC_2667 or EcolC_2279 or EcolC_1435

78. 2-dehydro-3-deoxy-D-gluconate transport via diffusion (extracellular to periplasm) (DDGLCNtex)
   2-Dehydro-3-deoxy-D-gluconate [extracellular] <=> 2-Dehydro-3-deoxy-D-gluconate [periplasm]
   Genes: EcolC_2667 or EcolC_2279 or EcolC_1435 or EcolC_3340

79. DGMP transport via diffusion (extracellular to periplasm) (DGMPtex)
   dGMP [extracellular] <=> dGMP [periplasm]
   Genes: EcolC_3340 or EcolC_2667 or EcolC_2279 or EcolC_1435

80. Deoxyguanosine transport via diffusion (extracellular to periplasm) (DGSNtex)
   Deoxyguanosine [extracellular] <=> Deoxyguanosine [periplasm]
   Genes: EcolC_3340 or EcolC_2667 or EcolC_2279 or EcolC_1435

81. Dihydroxyacetone transport via diffusion (extracellular to periplasm) (DHAtex)
   Dihydroxyacetone [extracellular] <=> Dihydroxyacetone [periplasm]
   Genes: EcolC_3340 or EcolC_2667 or EcolC_2279 or EcolC_1435

82. DIMP transport via diffusion (extracellular to periplasm) (DIMPtex)
   dIMP [extracellular] <=> dIMP [periplasm]
   Genes: EcolC_3340 or EcolC_2667 or EcolC_2279 or EcolC_1435

83. Deoxyinosine transport via diffusion (extracellular to periplasm) (DINStex)
   Deoxyinosine [extracellular] <=> Deoxyinosine [periplasm]
   Genes: EcolC_3340 or EcolC_2667 or EcolC_2279 or EcolC_1435

84. Dimethyl sulfoxide transport via diffusion (extracellular to periplasm) (DMSOtex)
   Dimethyl sulfoxide [extracellular] <=> Dimethyl sulfoxide [periplasm]
   Genes: EcolC_3340 or EcolC_2667 or EcolC_2279 or EcolC_1435

85. Dimethyl sulfide transport via diffusion (extracellular to periplasm) (DMStex)
   Dimethyl sulfide [extracellular] <=> Dimethyl sulfide [periplasm]
   Genes: EcolC_3340 or EcolC_2667 or EcolC_2279 or EcolC_1435

86. Dopamine transport via diffusion (extracellular to periplasm) (DOPAtex)
   Dopamine [extracellular] <=> Dopamine [periplasm]
   Genes: EcolC_3340 or EcolC_2667 or EcolC_2279 or EcolC_1435

87. Doxorubicin transport via diffusion (extracellular to periplasm) (DOXRBCNtex)
   doxorubicin [extracellular] <=> doxorubicin [periplasm]
   Genes: EcolC_2279 or EcolC_1435 or EcolC_2667 or EcolC_3340

88. D-serine transport via diffusion (extracellular to periplasm) (DSERtex)
   D-Serine [extracellular] <=> D-Serine [periplasm]
   Genes: EcolC_3340 or EcolC_2667 or EcolC_2279 or EcolC_1435

89. DTMP transport via diffusion (extracellular to periplasm) (DTMPtex)
   dTMP [extracellular] <=> dTMP [periplasm]
   Genes: EcolC_3340 or EcolC_2667 or EcolC_2279 or EcolC_1435

90. DUMP transport via diffusion (extracellular to periplasm) (DUMPtex)
   dUMP [extracellular] <=> dUMP [periplasm]
   Genes: EcolC_3340 or EcolC_2667 or EcolC_2279 or EcolC_1435

91. Ethanolamine transport via diffusion (extracellular) (ETHAtex)
   Ethanolamine [extracellular] <=> Ethanolamine [periplasm]
   Genes: EcolC_3340 or EcolC_2667 or EcolC_2279 or EcolC_1435

92. Ethanesulfonate transport via diffusion (extracellular to periplasm) (ETHSO3tex)
   ethanesulfonate [extracellular] <=> ethanesulfonate [periplasm]
   Genes: EcolC_3340 or EcolC_2667 or EcolC_2279 or EcolC_1435

93. Ethanol transport via diffusion (extracellular to periplasm) (ETOHtex)
   Ethanol [extracellular] <=> Ethanol [periplasm]
   Genes: EcolC_3340 or EcolC_2667 or EcolC_2279 or EcolC_1435

94. Fructose 6-phosphate transport via diffusion (extracellular to periplasm) (F6Ptex)
   D-Fructose 6-phosphate [extracellular] <=> D-Fructose 6-phosphate [periplasm]
   Genes: EcolC_3340 or EcolC_2667 or EcolC_2279 or EcolC_1435

95. Formaldehyde transport via diffusion (extracellular to periplasm) (FALDtex)
   Formaldehyde [extracellular] <=> Formaldehyde [periplasm]
   Genes: EcolC_3340 or EcolC_2667 or EcolC_2279 or EcolC_1435

96. Iron (II) transport via diffusion (extracellular to periplasm) (FE2tex)
   Fe2+ [extracellular] <=> Fe2+ [periplasm]
   Genes: EcolC_3340 or EcolC_2667 or EcolC_2279 or EcolC_1435

97. Iron (III) transport via diffusion (extracellular to periplasm) (FE3tex)
   Fe3+ [extracellular] <=> Fe3+ [periplasm]
   Genes: EcolC_3340 or EcolC_2667 or EcolC_2279 or EcolC_1435

98. Formate transport via diffusion (extracellular to periplasm) (FORtex)
   Formate [extracellular] <=> Formate [periplasm]
   Genes: EcolC_3340 or EcolC_2667 or EcolC_2279 or EcolC_1435

99. Fructoselysine transporter via diffusion (extracellular) (FRULYStex)
   fructoselysine [extracellular] <=> fructoselysine [periplasm]
   Genes: EcolC_3340 or EcolC_2667 or EcolC_2279 or EcolC_1435

100. D-fructuronate transport via diffusion (extracellular) (FRUURtex)
   D-Fructuronate [extracellular] <=> D-Fructuronate [periplasm]
   Genes: EcolC_3340 or EcolC_2667 or EcolC_2279 or EcolC_1435

101. D-fructose transport via diffusion (extracellular to periplasm) (FRUtex)
   D-Fructose [extracellular] <=> D-Fructose [periplasm]
   Genes: EcolC_3340 or EcolC_2667 or EcolC_2279 or EcolC_1435

102. L-fucose transport via diffusion (extracellular to periplasm) (FUCtex)
   L-Fucose [extracellular] <=> L-Fucose [periplasm]
   Genes: EcolC_3340 or EcolC_2667 or EcolC_2279 or EcolC_1435

103. Fumarate transport via diffusion (extracellular to periplasm) (FUMtex)
   Fumarate [extracellular] <=> Fumarate [periplasm]
   Genes: EcolC_3340 or EcolC_2667 or EcolC_2279 or EcolC_1435

104. Fusidic acid transport via diffusion (extracellular to periplasm) (FUSAtex)
   fusidic acid [extracellular] <=> fusidic acid [periplasm]
   Genes: EcolC_2279 or EcolC_1435 or EcolC_2667 or EcolC_3340

105. D-glucose 1-phosphate transport via diffusion (G1Ptex)
   D-Glucose 1-phosphate [extracellular] <=> D-Glucose 1-phosphate [periplasm]
   Genes: EcolC_3340 or EcolC_2667 or EcolC_2279 or EcolC_1435

106. Glycero-3-phosphocholine transport via diffusion (extracellular to periplasm) (G3PCtex)
   sn-Glycero-3-phosphocholine [extracellular] <=> sn-Glycero-3-phosphocholine [periplasm]
   Genes: EcolC_3340 or EcolC_2667 or EcolC_2279 or EcolC_1435

107. Glycero-3-phosphoethanolamine transport via diffusion (extracellular to periplasm) (G3PEtex)
   sn-Glycero-3-phosphoethanolamine [extracellular] <=> sn-Glycero-3-phosphoethanolamine [periplasm]
   Genes: EcolC_2667 or EcolC_2279 or EcolC_1435 or EcolC_3340

108. Glycerophoglycerol transport via diffusion (extracellular to periplasm) (G3PGtex)
   Glycerophosphoglycerol [extracellular] <=> Glycerophosphoglycerol [periplasm]
   Genes: EcolC_3340 or EcolC_2667 or EcolC_2279 or EcolC_1435

109. Glycero-3-phospho-1-inositol transport via diffusion (extracellular to periplasm) (G3PItex)
   sn-Glycero-3-phospho-1-inositol [extracellular] <=> sn-Glycero-3-phospho-1-inositol [periplasm]
   Genes: EcolC_3340 or EcolC_2667 or EcolC_2279 or EcolC_1435

110. Glycerophosphserine transport via diffusion (extracellular to periplasm) (G3PStex)
   Glycerophosphoserine [extracellular] <=> Glycerophosphoserine [periplasm]
   Genes: EcolC_3340 or EcolC_2667 or EcolC_2279 or EcolC_1435

111. Glucose 6-phosphate transport via diffusion (extracellular to periplasm) (G6Ptex)
   D-Glucose 6-phosphate [extracellular] <=> D-Glucose 6-phosphate [periplasm]
   Genes: EcolC_3340 or EcolC_2667 or EcolC_2279 or EcolC_1435

112. D-galactose 1-phosphate transport via diffusion (extracellular to periplasm) (GAL1Ptex)
   alpha-D-Galactose 1-phosphate [extracellular] <=> alpha-D-Galactose 1-phosphate [periplasm]
   Genes: EcolC_3340 or EcolC_2667 or EcolC_2279 or EcolC_1435

113. Beta D-galactose transport via diffusion (extracellular to periplasm) (GALBDtex)
   beta D-Galactose [extracellular] <=> beta D-Galactose [periplasm]
   Genes: EcolC_3340 or EcolC_2667 or EcolC_2279 or EcolC_1435

114. L-galactonate transport via diffusion (extracellular to periplasm) (GALCTNLtex)
   L-Galactonate [extracellular] <=> L-Galactonate [periplasm]
   Genes: EcolC_1435 or EcolC_2279 or EcolC_2667 or EcolC_3340

115. D-galactonate transport via diffusion (extracellular to periplasm) (GALCTNtex)
   D-Galactonate [extracellular] <=> D-Galactonate [periplasm]
   Genes: EcolC_3340 or EcolC_2667 or EcolC_2279 or EcolC_1435

116. D-galactarte transport via diffusion (extracellular to periplasm) (GALCTtex)
   D-Galactarate [extracellular] <=> D-Galactarate [periplasm]
   Genes: EcolC_3340 or EcolC_2667 or EcolC_2279 or EcolC_1435

117. Galactitol transport via diffusion (extracellular to periplasm) (GALTtex)
   Galactitol [extracellular] <=> Galactitol [periplasm]
   Genes: EcolC_3340 or EcolC_2667 or EcolC_2279 or EcolC_1435

118. D-galacturonate transport via diffusion (extracellular to periplasm) (GALURtex)
   D-Galacturonate [extracellular] <=> D-Galacturonate [periplasm]
   Genes: EcolC_3340 or EcolC_2667 or EcolC_2279 or EcolC_1435

119. D-galactose transport via diffusion (extracellular to periplasm) (GALtex)
   D-Galactose [extracellular] <=> D-Galactose [periplasm]
   Genes: EcolC_3340 or EcolC_2667 or EcolC_2279 or EcolC_1435

120. D-glucosamine 6-phosphate transport via diffusion (extracellular to periplasm) (GAMAN6Ptex)
   D-Glucosamine 6-phosphate [extracellular] <=> D-Glucosamine 6-phosphate [periplasm]
   Genes: EcolC_3340 or EcolC_2667 or EcolC_2279 or EcolC_1435

121. D-glucosamine transport via diffusion (extracellular to periplasm) (GAMtex)
   D-Glucosamine [extracellular] <=> D-Glucosamine [periplasm]
   Genes: EcolC_3340 or EcolC_2667 or EcolC_2279 or EcolC_1435

122. Gamma-butyrobetaine transport via diffusion (extracellular to periplasm) (GBBTNtex)
   gamma-butyrobetaine [extracellular] <=> gamma-butyrobetaine [periplasm]
   Genes: EcolC_3340 or EcolC_2667 or EcolC_2279 or EcolC_1435

123. GDP transport via diffusion (extracellular to periplasm) (GDPtex)
   GDP [extracellular] <=> GDP [periplasm]
   Genes: EcolC_2279 or EcolC_1435 or EcolC_2667 or EcolC_3340

124. D-gluconate transport via diffusion (extracellular to periplasm) (GLCNtex)
   D-Gluconate [extracellular] <=> D-Gluconate [periplasm]
   Genes: EcolC_3340 or EcolC_2667 or EcolC_2279 or EcolC_1435

125. D-glucarate transport via diffusion (extracellular to periplasm) (GLCRtex)
   D-Glucarate [extracellular] <=> D-Glucarate [periplasm]
   Genes: EcolC_3340 or EcolC_2667 or EcolC_2279 or EcolC_1435

126. D-glucuronate 1-phosphate transport via diffusion (extracellular to periplasm) (GLCUR1Ptex)
   D-Glucuronate 1-phosphate [extracellular] <=> D-Glucuronate 1-phosphate [periplasm]
   Genes: EcolC_3340 or EcolC_2667 or EcolC_2279 or EcolC_1435

127. D-glucuronat transport via diffusion (extracellular to periplasm) (GLCURtex)
   D-Glucuronate [extracellular] <=> D-Glucuronate [periplasm]
   Genes: EcolC_3340 or EcolC_2667 or EcolC_2279 or EcolC_1435

128. Glucose transport via diffusion (extracellular to periplasm) (GLCtex)
   D-Glucose [extracellular] <=> D-Glucose [periplasm]
   Genes: EcolC_3340 or EcolC_2667 or EcolC_2279 or EcolC_1435

129. L-glutamine transport via diffusion (extracellular to periplasm) (GLNtex)
   L-Glutamine [extracellular] <=> L-Glutamine [periplasm]
   Genes: EcolC_3340 or EcolC_2667 or EcolC_2279 or EcolC_1435

130. L-glutamate transport via diffusion (extracellular to periplasm) (GLUtex)
   L-Glutamate [extracellular] <=> L-Glutamate [periplasm]
   Genes: EcolC_3340 or EcolC_2667 or EcolC_2279 or EcolC_1435

131. Glyceraldehyde transport via diffusion (extracellular to periplasm) (GLYALDtex)
   D-Glyceraldehyde [extracellular] <=> D-Glyceraldehyde [periplasm]
   Genes: EcolC_3340 or EcolC_2667 or EcolC_2279 or EcolC_1435

132. Glycine betaine transport via diffusion (extracellular to periplasm) (GLYBtex)
   Glycine betaine [extracellular] <=> Glycine betaine [periplasm]
   Genes: EcolC_3340 or EcolC_2667 or EcolC_2279 or EcolC_1435

133. Glycerol-2-phosphate transport via diffusion (extracellular to periplasm) (GLYC2Ptex)
   Glycerol 2-phosphate [extracellular] <=> Glycerol 2-phosphate [periplasm]
   Genes: EcolC_1435 or EcolC_3340 or EcolC_2667 or EcolC_2279